Lactobacillus plantarum strain LZ95 (Tjmoutinho/Lactobacillus): Anthocyanin biosynthesis
Organism: Lactiplantibacillus plantarum
6 reactions and 1 gene.
The model file names no subsystems; reactions are grouped by the subsystem or pathway that their identifiers have in BiGG, VMH, KEGG or MetaCyc, so a group may be only a fragment of its pathway.

1. hydroxycinnamoyl-CoA:anthocyanidin 3,5-diglucoside 5-O-glucoside-6'''-O-hydroxycinnamoyltransferase (rxn07670_c), EC 2.3.1.153
   4-Coumaroyl-CoA + Pelargonin <-> CoA + Pelargonidin 3-O-beta-D-glucoside 5-O-(6-coumaroyl-beta-D-glucoside)  (cytosol)
   Genes: 1590_._175_._peg_._413

2. hydroxycinnamoyl-CoA:anthocyanidin 3,5-diglucoside 5-O-glucoside-6'''-O-hydroxycinnamoyltransferase (rxn07721_c), EC 2.3.1.153
   Caffeoyl-CoA + Cyanin <-> CoA + Cyanidin 3-glucoside 5-caffeoylglucoside  (cytosol)
   Genes: 1590_._175_._peg_._413

3. hydroxycinnamoyl-CoA:anthocyanidin 3,5-diglucoside 5-O-glucoside-6'''-O-hydroxycinnamoyltransferase (rxn07734_c), EC 2.3.1.153
   Caffeoyl-CoA + Delphin <-> CoA + Delphinidin 3-glucoside 5-caffoyl-glucoside  (cytosol)
   Genes: 1590_._175_._peg_._413

4. hydroxycinnamoyl-CoA:anthocyanidin 3,5-diglucoside 5-O-glucoside-6'''-O-hydroxycinnamoyltransferase (rxn07673_c), EC 2.3.1.153
   4-Coumaroyl-CoA + Delphin <-> CoA + Delphinidin 3-O-beta-D-glucoside 5-O-(6-coumaroyl-beta-D-glucoside)  (cytosol)
   Genes: 1590_._175_._peg_._413

5. hydroxycinnamoyl-CoA:anthocyanidin 3,5-diglucoside 5-O-glucoside-6'''-O-hydroxycinnamoyltransferase (rxn07720_c), EC 2.3.1.153
   Caffeoyl-CoA + Pelargonin <-> CoA + Pelargonidin 3-glucoside 5-caffeoylglucoside  (cytosol)
   Genes: 1590_._175_._peg_._413

6. hydroxycinnamoyl-CoA:anthocyanidin 3,5-diglucoside 5-O-glucoside-6'''-O-hydroxycinnamoyltransferase (rxn07672_c), EC 2.3.1.153
   4-Coumaroyl-CoA + Cyanin <-> CoA + Cyanidin 3-O-beta-D-glucoside 5-O-(6-coumaroyl-beta-D-glucoside)  (cytosol)
   Genes: 1590_._175_._peg_._413